Glutathione metabolism in Limosilactobacillus reuteri
Subsystem of Lactobacillus reuteri strain 105w (Tjmoutinho/Lactobacillus), a genome-scale metabolic model of Limosilactobacillus reuteri. It holds 4 reactions and 5 genes.
The model file names no subsystems; reactions are grouped by the subsystem or pathway that their identifiers have in BiGG, VMH, KEGG or MetaCyc, so a group may be only a fragment of its pathway.

1. L-cysteinylglycine dipeptidase, EC 3.4.11.1, 3.4.11.2, 3.4.11.23
   H2O + Cys-Gly <-> Glycine + L-Cysteine  (cytosol)
   Genes: 1598_._339_._peg_._1525 or 1598_._339_._peg_._638

2. L-Glutamate:L-cysteine gamma-ligase (ADP-forming), EC 6.3.2.2
   ATP + L-Glutamate + L-Cysteine -> ADP + Phosphate + H+ + gamma-Glutamylcysteine  (cytosol)
   Genes: 1598_._339_._peg_._1066 or 1598_._339_._peg_._1535

3. glutathione gamma-glutamylaminopeptidase, EC 2.3.2.2, 3.4.19.13
   L-Glutamate + Cys-Gly -> H2O + GSH  (cytosol)

4. Thiosulfate:thiol sulfurtransferase, EC 2.8.1.3
   2 GSH + H2S2O3 <-> H+ + Sulfite + Oxidized glutathione + H2S  (cytosol)
   Genes: 1598_._339_._peg_._710